A KEGG organism pathway
Organism: Polynucleobacter sp. TUM22923 (Prokaryotes > Bacteria > Betaproteobacteria > Polynucleobacter)
The steps and any description are KEGG's general ones. This genome's genes are matched to them by orthology.
Only part of this genome's gene assignments is listed here.

Reaction sequence 1 (genes listed for only part of it)
(1) L-Aspartate => 4-Phospho-L-aspartate. ATP + L-Aspartate <=> ADP + 4-Phospho-L-aspartate (R00480, EC 2.7.2.4). Catalysed by aspartate kinase: ask (TUM22923_07610).
(2) 4-Phospho-L-aspartate => L-Aspartate 4-semialdehyde. L-Aspartate 4-semialdehyde + Orthophosphate + NADP+ <=> 4-Phospho-L-aspartate + NADPH + H+ (R02291, EC 1.2.1.11). Catalysed by aspartate-semialdehyde dehydrogenase: asd (TUM22923_08890).
(3) L-Aspartate 4-semialdehyde => (2S,4S)-4-Hydroxy-2,3,4,5-tetrahydrodipicolinate. Reaction R10147.
(4) (2S,4S)-4-Hydroxy-2,3,4,5-tetrahydrodipicolinate => 2,3,4,5-Tetrahydrodipicolinate. 2,3,4,5-Tetrahydrodipicolinate + NAD+ + H2O <=> (2S,4S)-4-Hydroxy-2,3,4,5-tetrahydrodipicolinate + NADH + H+ (R04198, EC 1.17.1.8). Catalysed by 4-hydroxy-tetrahydrodipicolinate reductase: dapB (TUM22923_02270). Alternatively: 2,3,4,5-Tetrahydrodipicolinate + NADP+ + H2O <=> (2S,4S)-4-Hydroxy-2,3,4,5-tetrahydrodipicolinate + NADPH + H+ (R04199, EC 1.17.1.8). Catalysed by 4-hydroxy-tetrahydrodipicolinate reductase: dapB.
(5) 2,3,4,5-Tetrahydrodipicolinate => N-Succinyl-2-L-amino-6-oxoheptanedioate. Succinyl-CoA + 2,3,4,5-Tetrahydrodipicolinate + H2O <=> CoA + N-Succinyl-2-L-amino-6-oxoheptanedioate (R04365, EC 2.3.1.117). Catalysed by 2,3,4,5-tetrahydropyridine-2,6-dicarboxylate N-succinyltransferase: dapD (TUM22923_11290).
(6) N-Succinyl-2-L-amino-6-oxoheptanedioate <=> N-Succinyl-LL-2,6-diaminoheptanedioate. N-Succinyl-LL-2,6-diaminoheptanedioate + 2-Oxoglutarate <=> N-Succinyl-2-L-amino-6-oxoheptanedioate + L-Glutamate (R04475, EC 2.6.1.17). Catalysed by acetylornithine/N-succinyldiaminopimelate aminotransferase: argD (TUM22923_14680).
(7) N-Succinyl-LL-2,6-diaminoheptanedioate => LL-2,6-Diaminoheptanedioate. N-Succinyl-LL-2,6-diaminoheptanedioate + H2O <=> Succinate + LL-2,6-Diaminoheptanedioate (R02734, EC 3.5.1.18). Catalysed by succinyl-diaminopimelate desuccinylase: dapE (TUM22923_11300).
(8) LL-2,6-Diaminoheptanedioate <=> meso-2,6-Diaminoheptanedioate (R02735, EC 5.1.1.7). Catalysed by diaminopimelate epimerase: dapF (TUM22923_17460).
(9) meso-2,6-Diaminoheptanedioate => L-Lysine. meso-2,6-Diaminoheptanedioate <=> L-Lysine + CO2 (R00451, EC 4.1.1.20). Catalysed by diaminopimelate decarboxylase: lysA (TUM22923_00810).

Further reactions
  meso-2,6-Diaminoheptanedioate => UDP-N-acetylmuramoyl-L-alanyl-gamma-D-glutamyl-meso-2,6-diaminopimelate. ATP + UDP-N-acetylmuramoyl-L-alanyl-D-glutamate + meso-2,6-Diaminoheptanedioate <=> ADP + Orthophosphate + UDP-N-acetylmuramoyl-L-alanyl-gamma-D-glutamyl-meso-2,6-diaminopimelate (R02788, EC 6.3.2.13). Catalysed by UDP-N-acetylmuramoyl-L-alanyl-D-glutamate--2,6-diaminopimelate ligase: murE (TUM22923_01590).
  UDP-N-acetylmuramoyl-L-alanyl-gamma-D-glutamyl-meso-2,6-diaminopimelate => UDP-N-acetylmuramoyl-L-alanyl-D-glutamyl-6-carboxy-L-lysyl-D-alanyl-D-alanine. ATP + UDP-N-acetylmuramoyl-L-alanyl-gamma-D-glutamyl-meso-2,6-diaminopimelate + D-Alanyl-D-alanine <=> ADP + Orthophosphate + UDP-N-acetylmuramoyl-L-alanyl-D-glutamyl-6-carboxy-L-lysyl-D-alanyl-D-alanine (R04617, EC 6.3.2.10). Catalysed by UDP-N-acetylmuramoyl-tripeptide--D-alanyl-D-alanine ligase: murF (TUM22923_01600).
  L-Homoserine <=> L-Aspartate 4-semialdehyde. L-Homoserine + NAD+ <=> L-Aspartate 4-semialdehyde + NADH + H+ (R01773, EC 1.1.1.3). Catalysed by homoserine dehydrogenase: hom (TUM22923_11970).
  L-Homoserine <=> L-Aspartate 4-semialdehyde. L-Homoserine + NADP+ <=> L-Aspartate 4-semialdehyde + NADPH + H+ (R01775, EC 1.1.1.3). Catalysed by homoserine dehydrogenase: hom.

This pathway is Lysine biosynthesis - Polynucleobacter sp. TUM22923.
KEGG pathway polt00300
Class: Metabolism > Amino acid metabolism

Modules complete in this genome
  Lysine biosynthesis, succinyl-DAP pathway, aspartate => lysine (M00016)
